A KEGG organism pathway
Organism: Thermosipho ferrireducens (Prokaryotes > Bacteria > Thermotogota > Thermosipho)
Genes are placed on KEGG's reference pathway by orthology. The organism may not use every step.

Reaction sequence 1
1. L-Aspartate => Iminoaspartate. L-Aspartate + NAD+ <=> Iminoaspartate + NADH + H+ (R07410, EC 1.4.1.21). Catalysed by aspartate dehydrogenase: nadX (JYK00_01480). Alternatively: L-Aspartate + NADP+ <=> Iminoaspartate + NADPH + H+ (R07407, EC 1.4.1.21). Catalysed by aspartate dehydrogenase: nadX.
2. Iminoaspartate => Quinolinate. Quinolinate + 2 H2O + Orthophosphate <=> Iminoaspartate + Glycerone phosphate (R04292, EC 2.5.1.72). Catalysed by quinolinate synthase: nadA (JYK00_01475).
3. Quinolinate => Nicotinate D-ribonucleotide. Nicotinate D-ribonucleotide + Diphosphate + CO2 <=> Quinolinate + 5-Phospho-alpha-D-ribose 1-diphosphate (R03348, EC 2.4.2.19). Catalysed by nicotinate-nucleotide pyrophosphorylase (carboxylating): nadC (JYK00_01470).
4. Nicotinate D-ribonucleotide => Deamino-NAD+. ATP + Nicotinate D-ribonucleotide <=> Diphosphate + Deamino-NAD+ (R03005, EC 2.7.7.18). Catalysed by nicotinate-nucleotide adenylyltransferase: nadD (JYK00_04695).
5. Deamino-NAD+ => NAD+. ATP + Deamino-NAD+ + Ammonia <=> AMP + Diphosphate + NAD+ (R00189, EC 6.3.1.5). Catalysed by NAD+ synthase: nadE (JYK00_09190). Alternatively: ATP + Deamino-NAD+ + L-Glutamine + H2O <=> AMP + Diphosphate + NAD+ + L-Glutamate (R00257, EC 6.3.5.1). Catalysed by NAD+ synthase (glutamine-hydrolysing): JYK00_06610.

Reaction sequence 2
1. UMP <=> UDP. ATP + UMP <=> ADP + UDP (R00158, EC 2.7.4.22). Catalysed by uridylate kinase: JYK00_01590.
2. UDP <=> UTP. ATP + UDP <=> ADP + UTP (R00156, EC 2.7.4.6). Catalysed by nucleoside-diphosphate kinase: ndk (JYK00_04730).
3. UTP => CTP. ATP + UTP + Ammonia <=> ADP + Orthophosphate + CTP (R00571, EC 6.3.4.2). Catalysed by CTP synthase: JYK00_02585. Alternatively: ATP + UTP + L-Glutamine + H2O <=> ADP + Orthophosphate + CTP + L-Glutamate (R00573, EC 6.3.4.2). Catalysed by CTP synthase: JYK00_02585.
4. CTP <=> CDP. ATP + CDP <=> ADP + CTP (R00570, EC 2.7.4.6). Catalysed by nucleoside-diphosphate kinase: ndk.

Reaction sequence 3
1. Pantothenate => D-4'-Phosphopantothenate. ATP + Pantothenate <=> ADP + D-4'-Phosphopantothenate (R03018, EC 2.7.1.33). Catalysed by type III pantothenate kinase: JYK00_06230.
2. D-4'-Phosphopantothenate => (R)-4'-Phosphopantothenoyl-L-cysteine. CTP + D-4'-Phosphopantothenate + L-Cysteine <=> CMP + Diphosphate + (R)-4'-Phosphopantothenoyl-L-cysteine (R04231, EC 6.3.2.5). Catalysed by phosphopantothenoylcysteine decarboxylase / phosphopantothenate---cysteine ligase: coaBC (JYK00_04395).
3. (R)-4'-Phosphopantothenoyl-L-cysteine => Pantetheine 4'-phosphate. (R)-4'-Phosphopantothenoyl-L-cysteine <=> Pantetheine 4'-phosphate + CO2 (R03269, EC 4.1.1.36). Catalysed by phosphopantothenoylcysteine decarboxylase / phosphopantothenate---cysteine ligase: coaBC.
4. Pantetheine 4'-phosphate => Dephospho-CoA. ATP + Pantetheine 4'-phosphate <=> Diphosphate + Dephospho-CoA (R03035, EC 2.7.7.3). Catalysed by pantetheine-phosphate adenylyltransferase: coaD (JYK00_03830).
5. Dephospho-CoA => CoA. ATP + Dephospho-CoA <=> ADP + CoA (R00130, EC 2.7.1.24). Catalysed by dephospho-CoA kinase: coaE (JYK00_06690).

Reaction sequence 4
1. IMP => N6-(1,2-Dicarboxyethyl)-AMP. GTP + IMP + L-Aspartate <=> GDP + Orthophosphate + N6-(1,2-Dicarboxyethyl)-AMP (R01135, EC 6.3.4.4). Catalysed by adenylosuccinate synthase: JYK00_00745.
2. N6-(1,2-Dicarboxyethyl)-AMP => AMP. N6-(1,2-Dicarboxyethyl)-AMP <=> Fumarate + AMP (R01083, EC 4.3.2.2). Catalysed by adenylosuccinate lyase: JYK00_05465.
3. AMP => ADP. ATP + AMP <=> 2 ADP (R00127, EC 2.7.4.3). Catalysed by adenylate kinase: JYK00_04120.
4. ADP => ATP. ATP + NDP <=> ADP + Nucleoside triphosphate (R00331, EC 2.7.4.6). Catalysed by nucleoside-diphosphate kinase: ndk.

Reaction sequence 5
1. Tetrahydrofolate => 5,10-Methylenetetrahydrofolate. 5,10-Methylenetetrahydrofolate + Glycine + H2O <=> Tetrahydrofolate + L-Serine (R00945, EC 2.1.2.1). Catalysed by glycine hydroxymethyltransferase: JYK00_02325.
2. 5,10-Methylenetetrahydrofolate <=> 5,10-Methenyltetrahydrofolate. 5,10-Methylenetetrahydrofolate + NADP+ <=> 5,10-Methenyltetrahydrofolate + NADPH (R01220, EC 1.5.1.5). Catalysed by methylenetetrahydrofolate dehydrogenase (NADP+) / methenyltetrahydrofolate cyclohydrolase: JYK00_09625.
3. 5,10-Methenyltetrahydrofolate <=> 10-Formyltetrahydrofolate. 5,10-Methenyltetrahydrofolate + H2O <=> 10-Formyltetrahydrofolate + H+ (R01655, EC 3.5.4.9). Catalysed by methylenetetrahydrofolate dehydrogenase (NADP+) / methenyltetrahydrofolate cyclohydrolase: JYK00_09625.
4. 10-Formyltetrahydrofolate => Tetrahydrofolate. Tetrahydrofolate + Formate + ATP <=> ADP + Orthophosphate + 10-Formyltetrahydrofolate (R00943, EC 6.3.4.3). Catalysed by formate--tetrahydrofolate ligase: JYK00_05410.

Reaction sequence 6 (genes listed for only part of it)
1. GTP => Formamidopyrimidine nucleoside triphosphate. GTP + H2O <=> Formamidopyrimidine nucleoside triphosphate (R00428, EC 3.5.4.16). Catalysed by GTP cyclohydrolase IB: JYK00_00690.
2. Formamidopyrimidine nucleoside triphosphate => 2,5-Diaminopyrimidine nucleoside triphosphate. Formamidopyrimidine nucleoside triphosphate + H2O <=> 2,5-Diaminopyrimidine nucleoside triphosphate + Formate (R05046, EC 3.5.4.16). Catalysed by GTP cyclohydrolase IB: JYK00_00690.
3. 2,5-Diaminopyrimidine nucleoside triphosphate <=> 2,5-Diamino-6-(5'-triphosphoryl-3',4'-trihydroxy-2'-oxopentyl)-amino-4-oxopyrimidine (R05048, EC 3.5.4.16). Catalysed by GTP cyclohydrolase IB: JYK00_00690.
4. 2,5-Diamino-6-(5'-triphosphoryl-3',4'-trihydroxy-2'-oxopentyl)-amino-4-oxopyrimidine => 7,8-Dihydroneopterin 3'-triphosphate. 7,8-Dihydroneopterin 3'-triphosphate + H2O <=> 2,5-Diamino-6-(5'-triphosphoryl-3',4'-trihydroxy-2'-oxopentyl)-amino-4-oxopyrimidine (R04639, EC 3.5.4.16). Catalysed by GTP cyclohydrolase IB: JYK00_00690.
5. 7,8-Dihydroneopterin 3'-triphosphate => Dihydroneopterin phosphate. Reaction R04638. No gene is listed for this step.
6. Dihydroneopterin phosphate => 7,8-Dihydroneopterin. Reaction R04621. No gene is listed for this step.
- Alternative to steps 5-6: 7,8-Dihydroneopterin 3'-triphosphate => 7,8-Dihydroneopterin. 7,8-Dihydroneopterin 3'-triphosphate + 3 H2O <=> 7,8-Dihydroneopterin + 3 Orthophosphate (R04620, EC 3.1.3.1). Catalysed by alkaline phosphatase: JYK00_05670.
7. 7,8-Dihydroneopterin => 6-(Hydroxymethyl)-7,8-dihydropterin. 7,8-Dihydroneopterin <=> Glycolaldehyde + 6-(Hydroxymethyl)-7,8-dihydropterin (R03504, EC 4.1.2.25). Catalysed by dihydroneopterin aldolase / 2-amino-4-hydroxy-6-hydroxymethyldihydropteridine diphosphokinase: folK (JYK00_00915).
8. 6-(Hydroxymethyl)-7,8-dihydropterin => 6-Hydroxymethyl-7,8-dihydropterin diphosphate. ATP + 6-(Hydroxymethyl)-7,8-dihydropterin <=> AMP + 6-Hydroxymethyl-7,8-dihydropterin diphosphate (R03503, EC 2.7.6.3). Catalysed by dihydroneopterin aldolase / 2-amino-4-hydroxy-6-hydroxymethyldihydropteridine diphosphokinase: folK.
9. From the product of step 7: 6-(Hydroxymethyl)-7,8-dihydropterin => Dihydropteroate. 6-(Hydroxymethyl)-7,8-dihydropterin + 4-Aminobenzoate <=> Dihydropteroate + H2O (R03066, EC 2.5.1.15). Catalysed by dihydropteroate synthase: folP (JYK00_01930).
10. From the product of step 8: 6-Hydroxymethyl-7,8-dihydropterin diphosphate => Dihydropteroate. 6-Hydroxymethyl-7,8-dihydropterin diphosphate + 4-Aminobenzoate <=> Diphosphate + Dihydropteroate (R03067, EC 2.5.1.15). Catalysed by dihydropteroate synthase: folP.
11. Dihydropteroate => Dihydrofolate. ATP + Dihydropteroate + L-Glutamate <=> ADP + Orthophosphate + Dihydrofolate (R02237, EC 6.3.2.12, 6.3.2.17). Catalysed by dihydrofolate synthase / folylpolyglutamate synthase: JYK00_00170.
12. Dihydrofolate <=> Tetrahydrofolate. Tetrahydrofolate + NAD+ <=> Dihydrofolate + NADH + H+ (R00936, EC 1.5.1.3). Catalysed by dihydrofolate reductase: JYK00_02365. Alternatively: Tetrahydrofolate + NADP+ <=> Dihydrofolate + NADPH + H+ (R00939, EC 1.5.1.3). Catalysed by dihydrofolate reductase: JYK00_02365.

Reaction sequence 7 (genes listed for only part of it)
1. Sulfur-carrier protein => Adenylyl-[sulfur-carrier protein]. Reaction R07459. No gene is listed for this step.
2. Adenylyl-[sulfur-carrier protein] => Thiocarboxy-[sulfur-carrier protein]. [Enzyme]-S-sulfanylcysteine + Adenylyl-[sulfur-carrier protein] + Reduced acceptor <=> AMP + Thiocarboxy-[sulfur-carrier protein] + [Enzyme]-cysteine + Acceptor (R07461, EC 2.8.1.4). Catalysed by tRNA uracil 4-sulfurtransferase: thiI (JYK00_00120).
3. New starting compound: L-Tyrosine => Iminoglycine. L-Tyrosine + S-Adenosyl-L-methionine + Reduced acceptor <=> Iminoglycine + 4-Cresol + 5'-Deoxyadenosine + L-Methionine + Acceptor (R10246, EC 4.1.99.19). Catalysed by 2-iminoacetate synthase: hydG (JYK00_08085), JYK00_09435.
4. 1-Deoxy-D-xylulose 5-phosphate + Iminoglycine + Thiocarboxy-[sulfur-carrier protein] => 2-[(2R,5Z)-2-Carboxy-4-methylthiazol-5(2H)-ylidene]ethyl phosphate. 1-Deoxy-D-xylulose 5-phosphate + Iminoglycine + Thiocarboxy-[sulfur-carrier protein] <=> 2-[(2R,5Z)-2-Carboxy-4-methylthiazol-5(2H)-ylidene]ethyl phosphate + Sulfur-carrier protein + 2 H2O (R10247, EC 2.8.1.10). Catalysed by thiazole synthase: JYK00_09440.
5. 2-[(2R,5Z)-2-Carboxy-4-methylthiazol-5(2H)-ylidene]ethyl phosphate => 2-(2-Carboxy-4-methylthiazol-5-yl)ethyl phosphate. Reaction R09977. No gene is listed for this step.
6. New starting compound: Aminoimidazole ribotide => 4-Amino-2-methyl-5-(phosphooxymethyl)pyrimidine. Aminoimidazole ribotide + S-Adenosyl-L-methionine <=> 4-Amino-2-methyl-5-(phosphooxymethyl)pyrimidine + 5'-Deoxyadenosine + L-Methionine + Formate + CO (R03472, EC 4.1.99.17). Catalysed by phosphomethylpyrimidine synthase: thiC (JYK00_09430).
7. 4-Amino-2-methyl-5-(phosphooxymethyl)pyrimidine => 4-Amino-5-hydroxymethyl-2-methylpyrimidine diphosphate. ATP + 4-Amino-2-methyl-5-(phosphooxymethyl)pyrimidine <=> ADP + 4-Amino-5-hydroxymethyl-2-methylpyrimidine diphosphate (R04509, EC 2.7.4.7). Catalysed by hydroxymethylpyrimidine kinase / phosphomethylpyrimidine kinase / thiamine-phosphate diphosphorylase: JYK00_09425.
8. 4-Amino-5-hydroxymethyl-2-methylpyrimidine diphosphate + 2-(2-Carboxy-4-methylthiazol-5-yl)ethyl phosphate => Thiamin monophosphate. 4-Amino-5-hydroxymethyl-2-methylpyrimidine diphosphate + 2-(2-Carboxy-4-methylthiazol-5-yl)ethyl phosphate <=> Thiamin monophosphate + Diphosphate + CO2 (R10712, EC 2.5.1.3). Catalysed by hydroxymethylpyrimidine kinase / phosphomethylpyrimidine kinase / thiamine-phosphate diphosphorylase: JYK00_09425.
9. Thiamin monophosphate => Thiamin diphosphate. Reaction R00617. No gene is listed for this step.

Reaction sequence 8 (genes listed for only part of it)
1. Malonyl-[acyl-carrier protein] => Malonyl-[acp] methyl ester. Reaction R09543. No gene is listed for this step.
2. Malonyl-[acp] methyl ester => 3-Ketoglutaryl-[acp] methyl ester. Malonyl-[acp] methyl ester + Malonyl-[acyl-carrier protein] <=> 3-Ketoglutaryl-[acp] methyl ester + CO2 + Acyl-carrier protein (R10115, EC 2.3.1.179). Catalysed by 3-oxoacyl-[acyl-carrier-protein] synthase II: fabF (JYK00_06965).
3. 3-Ketoglutaryl-[acp] methyl ester => 3-Hydroxyglutaryl-[acp] methyl ester. 3-Ketoglutaryl-[acp] methyl ester + NADPH + H+ <=> 3-Hydroxyglutaryl-[acp] methyl ester + NADP+ (R10116, EC 1.1.1.100). Catalysed by 3-oxoacyl-[acyl-carrier protein] reductase: fabG (JYK00_06770).
4. 3-Hydroxyglutaryl-[acp] methyl ester => Enoylglutaryl-[acp] methyl ester. 3-Hydroxyglutaryl-[acp] methyl ester <=> Enoylglutaryl-[acp] methyl ester + H2O (R10117, EC 4.2.1.59). Catalysed by 3-hydroxyacyl-[acyl-carrier-protein] dehydratase: fabZ (JYK00_06960).
5. Enoylglutaryl-[acp] methyl ester => Glutaryl-[acp] methyl ester. Reaction R10118. No gene is listed for this step.
6. Glutaryl-[acp] methyl ester => 3-Ketopimeloyl-[acp] methyl ester. Glutaryl-[acp] methyl ester + Malonyl-[acyl-carrier protein] <=> 3-Ketopimeloyl-[acp] methyl ester + CO2 + Acyl-carrier protein (R10119, EC 2.3.1.179). Catalysed by 3-oxoacyl-[acyl-carrier-protein] synthase II: fabF.
7. 3-Ketopimeloyl-[acp] methyl ester => 3-Hydroxypimeloyl-[acp] methyl ester. 3-Ketopimeloyl-[acp] methyl ester + NADPH + H+ <=> 3-Hydroxypimeloyl-[acp] methyl ester + NADP+ (R10120, EC 1.1.1.100). Catalysed by 3-oxoacyl-[acyl-carrier protein] reductase: fabG.
8. 3-Hydroxypimeloyl-[acp] methyl ester => Enoylpimeloyl-[acp] methyl ester. 3-Hydroxypimeloyl-[acp] methyl ester <=> Enoylpimeloyl-[acp] methyl ester + H2O (R10121, EC 4.2.1.59). Catalysed by 3-hydroxyacyl-[acyl-carrier-protein] dehydratase: fabZ.
9. Enoylpimeloyl-[acp] methyl ester => Pimeloyl-[acyl-carrier protein] methyl ester. Reaction R10122. No gene is listed for this step.
10. Pimeloyl-[acyl-carrier protein] methyl ester => Pimeloyl-[acyl-carrier protein]. Reaction R09725. No gene is listed for this step.

Reaction sequence 9 (genes listed for only part of it)
1. L-Glutamine => Carbamoyl phosphate. Reaction R00575. No gene is listed for this step.
2. Carbamoyl phosphate => N-Carbamoyl-L-aspartate. Carbamoyl phosphate + L-Aspartate <=> Orthophosphate + N-Carbamoyl-L-aspartate (R01397, EC 2.1.3.2). Catalysed by aspartate carbamoyltransferase: JYK00_01865.
3. N-Carbamoyl-L-aspartate => (S)-Dihydroorotate. (S)-Dihydroorotate + H2O <=> N-Carbamoyl-L-aspartate (R01993, EC 3.5.2.3). Catalysed by dihydroorotase: JYK00_01870.
4. (S)-Dihydroorotate => Orotate. (S)-Dihydroorotate + NAD+ <=> Orotate + H+ + NADH (R01869, EC 1.3.1.14). Catalysed by dihydroorotate dehydrogenase electron transfer subunit: JYK00_01875; dihydroorotate dehydrogenase (NAD+) catalytic subunit: JYK00_01880.
5. Orotate + 5-Phospho-alpha-D-ribose 1-diphosphate => Orotidine 5'-phosphate. Orotidine 5'-phosphate + Diphosphate <=> Orotate + 5-Phospho-alpha-D-ribose 1-diphosphate (R01870, EC 2.4.2.10). Catalysed by orotate phosphoribosyltransferase: JYK00_01890.
6. Orotidine 5'-phosphate => UMP. Orotidine 5'-phosphate <=> UMP + CO2 (R00965, EC 4.1.1.23). Catalysed by orotidine-5'-phosphate decarboxylase: pyrF (JYK00_01885).

Reaction sequence 10 (genes listed for only part of it)
1. L-Valine <=> 3-Methyl-2-oxobutanoic acid. L-Valine + 2-Oxoglutarate <=> 3-Methyl-2-oxobutanoic acid + L-Glutamate (R01214, EC 2.6.1.42). Catalysed by branched-chain amino acid aminotransferase: JYK00_01745.
2. 3-Methyl-2-oxobutanoic acid => 2-Dehydropantoate. 5,10-Methylenetetrahydrofolate + 3-Methyl-2-oxobutanoic acid + H2O <=> Tetrahydrofolate + 2-Dehydropantoate (R01226, EC 2.1.2.11). Catalysed by 3-methyl-2-oxobutanoate hydroxymethyltransferase: panB (JYK00_04390).
3. 2-Dehydropantoate => (R)-Pantoate. Reaction R02472. No gene is listed for this step.
4. New starting compound: L-Aspartate => beta-Alanine. L-Aspartate <=> beta-Alanine + CO2 (R00489, EC 4.1.1.11). Catalysed by aspartate 1-decarboxylase: JYK00_05270.
5. (R)-Pantoate + beta-Alanine => Pantothenate. ATP + (R)-Pantoate + beta-Alanine <=> AMP + Diphosphate + Pantothenate (R02473, EC 6.3.2.1). Catalysed by pantoate--beta-alanine ligase: JYK00_08030.

Reaction sequence 11 (genes listed for only part of it)
1. GTP => (8S)-3',8-Cyclo-7,8-dihydroguanosine 5'-triphosphate. GTP + S-Adenosyl-L-methionine + Reduced acceptor <=> (8S)-3',8-Cyclo-7,8-dihydroguanosine 5'-triphosphate + 5'-Deoxyadenosine + L-Methionine + Acceptor (R09394, EC 4.1.99.22). Catalysed by GTP 3',8-cyclase: moaA (JYK00_02190).
2. (8S)-3',8-Cyclo-7,8-dihydroguanosine 5'-triphosphate => Precursor Z. (8S)-3',8-Cyclo-7,8-dihydroguanosine 5'-triphosphate + H2O <=> Precursor Z + Diphosphate (R11372, EC 4.6.1.17). Catalysed by cyclic pyranopterin monophosphate synthase: moaC (JYK00_02185).
3. Precursor Z => Molybdopterin. Reaction R09395. No gene is listed for this step.
4. Molybdopterin => Adenylated molybdopterin. ATP + Molybdopterin <=> Diphosphate + Adenylated molybdopterin (R09726, EC 2.7.7.75). Catalysed by molybdopterin adenylyltransferase: JYK00_02180.
5. Adenylated molybdopterin => Molybdoenzyme molybdenum cofactor. Adenylated molybdopterin + Molybdate <=> Molybdoenzyme molybdenum cofactor + AMP + H2O (R09735, EC 2.10.1.1). Catalysed by molybdopterin molybdotransferase: JYK00_02210.

Further reactions
- L-Glutamate => L-Glutamyl-tRNA(Glu). tRNA(Glu) + L-Glutamate + ATP <=> L-Glutamyl-tRNA(Glu) + Diphosphate + AMP (R05578, EC 6.1.1.17, 6.1.1.24). Catalysed by glutamyl-tRNA synthetase: JYK00_01365; nondiscriminating glutamyl-tRNA synthetase: JYK00_09100.
- Riboflavin => FMN. ATP + Riboflavin <=> ADP + FMN (R00549, EC 2.7.1.26). Catalysed by riboflavin kinase / FMN adenylyltransferase: JYK00_03845.
- FMN => FAD. ATP + FMN <=> Diphosphate + FAD (R00161, EC 2.7.7.2). Catalysed by riboflavin kinase / FMN adenylyltransferase: JYK00_03845.
- 1,4-Dihydroxy-2-naphthoate + all-trans-Polyprenyl diphosphate => Demethylmenaquinol. all-trans-Polyprenyl diphosphate + 1,4-Dihydroxy-2-naphthoate <=> Demethylmenaquinol + Diphosphate + CO2 (R10757, EC 2.5.1.74). Catalysed by 1,4-dihydroxy-2-naphthoate polyprenyltransferase: menA (JYK00_07505).
- D-Fructose 6-phosphate => D-Mannose 6-phosphate. D-Mannose 6-phosphate <=> D-Fructose 6-phosphate (R00772, EC 5.3.1.8). Catalysed by mannose-6-phosphate isomerase: JYK00_08810.
- UDP-glucose => UDP-glucuronate. UDP-glucose + H2O + 2 NAD+ <=> UDP-glucuronate + 2 NADH + 2 H+ (R00286, EC 1.1.1.22). Catalysed by UDPglucose 6-dehydrogenase: JYK00_02880.
- Thiamin monophosphate => Thiamine. Thiamin monophosphate + H2O <=> Thiamine + Orthophosphate (R02135, EC 3.1.3.1). Catalysed by alkaline phosphatase: JYK00_05670.
- Thiamine => Thiamin diphosphate. ATP + Thiamine <=> AMP + Thiamin diphosphate (R00619, EC 2.7.6.2). Catalysed by thiamine pyrophosphokinase: JYK00_07095.
- Dethiobiotin => Biotin. Dethiobiotin + Sulfur donor + 2 S-Adenosyl-L-methionine + 2 e- + 2 H+ <=> Biotin + 2 L-Methionine + 2 5'-Deoxyadenosine (R01078, EC 2.8.1.6). Catalysed by biotin synthase: hydE (JYK00_08095).
- (2R)-O-Phospho-3-sulfolactate => (2R)-3-Sulfolactate. (2R)-O-Phospho-3-sulfolactate + H2O <=> (2R)-3-Sulfolactate + Orthophosphate (R05789, EC 3.1.3.71). Catalysed by 2-phosphosulfolactate phosphatase: JYK00_03645.
- Octanoyl-[acp] => [Glycine cleavage system H]-N6-octanoyl-L-lysine. Octanoyl-[acp] + Glycine cleavage system H <=> [Glycine cleavage system H]-N6-octanoyl-L-lysine + Acyl-carrier protein (R12428, EC 2.3.1.181). Catalysed by lipoyl(octanoyl) transferase: JYK00_05255.
- D-Ribose 5-phosphate + D-Glyceraldehyde 3-phosphate + L-Glutamine => Pyridoxal phosphate. D-Ribose 5-phosphate + D-Glyceraldehyde 3-phosphate + L-Glutamine <=> Pyridoxal phosphate + L-Glutamate + 3 H2O + Orthophosphate (R10089, EC 4.3.3.6). Catalysed by pyridoxal 5'-phosphate synthase pdxS subunit: pdxS (JYK00_00935); pyridoxal 5'-phosphate synthase pdxT subunit: pdxT (JYK00_00940).
- GTP => 7,8-Dihydroneopterin 3'-triphosphate. GTP + H2O <=> 7,8-Dihydroneopterin 3'-triphosphate + Formate (R00424, EC 3.5.4.16). Catalysed by GTP cyclohydrolase IB: JYK00_00690.
- 7,8-Dihydroneopterin 3'-triphosphate => 6-Pyruvoyltetrahydropterin. 7,8-Dihydroneopterin 3'-triphosphate <=> 6-Pyruvoyltetrahydropterin + Triphosphate (R04286, EC 4.2.3.12). Catalysed by 6-pyruvoyltetrahydropterin/6-carboxytetrahydropterin synthase: queD (JYK00_01570).
- 4-Methyl-5-(2-phosphooxyethyl)thiazole + 4-Amino-5-hydroxymethyl-2-methylpyrimidine diphosphate => Thiamin monophosphate. 4-Amino-5-hydroxymethyl-2-methylpyrimidine diphosphate + 4-Methyl-5-(2-phosphooxyethyl)thiazole <=> Diphosphate + Thiamin monophosphate (R03223, EC 2.5.1.3). Catalysed by hydroxymethylpyrimidine kinase / phosphomethylpyrimidine kinase / thiamine-phosphate diphosphorylase: JYK00_09425.
- NAD+ => NADP+. ATP + NAD+ <=> ADP + NADP+ (R00104, EC 2.7.1.23). Catalysed by NAD+ kinase: JYK00_06925.
- 6-Hydroxymethyl-7,8-dihydropterin diphosphate => N-[(7,8-Dihydropterin-6-yl)methyl]-4-(beta-D-ribofuranosyl)aniline 5'-phosphate. 6-Hydroxymethyl-7,8-dihydropterin diphosphate + 4-(beta-D-Ribofuranosyl)aniline 5'-phosphate <=> N-[(7,8-Dihydropterin-6-yl)methyl]-4-(beta-D-ribofuranosyl)aniline 5'-phosphate + Diphosphate (R10339, EC 2.5.1.105). Catalysed by 7,8-dihydropterin-6-yl-methyl-4-(beta-D-ribofuranosyl)aminobenzene 5'-phosphate synthase: JYK00_00380.
- Dihydrofolate <=> Folate. Dihydrofolate + NAD+ <=> Folate + NADH + H+ (R02235, EC 1.5.1.3). Catalysed by dihydrofolate reductase: JYK00_02365.
- Folate => Tetrahydrofolate. Tetrahydrofolate + 2 NAD+ <=> Folate + 2 NADH + 2 H+ (R00937, EC 1.5.1.3). Catalysed by dihydrofolate reductase: JYK00_02365.
- Tetrahydrofolate <=> THF-L-glutamate. ATP + Tetrahydrofolate + L-Glutamate <=> ADP + Orthophosphate + THF-L-glutamate (R00942, EC 6.3.2.17). Catalysed by dihydrofolate synthase / folylpolyglutamate synthase: JYK00_00170.
- Folate => Tetrahydrofolate. Tetrahydrofolate + 2 NADP+ <=> Folate + 2 NADPH + 2 H+ (R00940, EC 1.5.1.3). Catalysed by dihydrofolate reductase: JYK00_02365.
- Dihydrofolate <=> Folate. Dihydrofolate + NADP+ <=> Folate + NADPH + H+ (R02236, EC 1.5.1.3). Catalysed by dihydrofolate reductase: JYK00_02365.
- 4-Amino-5-hydroxymethyl-2-methylpyrimidine => 4-Amino-2-methyl-5-(phosphooxymethyl)pyrimidine. ATP + 4-Amino-5-hydroxymethyl-2-methylpyrimidine <=> ADP + 4-Amino-2-methyl-5-(phosphooxymethyl)pyrimidine (R03471, EC 2.7.1.49). Catalysed by hydroxymethylpyrimidine kinase / phosphomethylpyrimidine kinase / thiamine-phosphate diphosphorylase: JYK00_09425.
- Enzyme N6-(dihydrolipoyl)lysine <=> Enzyme N6-(lipoyl)lysine. Enzyme N6-(dihydrolipoyl)lysine + NAD+ <=> Enzyme N6-(lipoyl)lysine + NADH + H+ (R07618, EC 1.8.1.4). Catalysed by dihydrolipoyl dehydrogenase: lpdA (JYK00_08515).
- L-Methionine => S-Adenosyl-L-methionine. Orthophosphate + Diphosphate + S-Adenosyl-L-methionine <=> ATP + L-Methionine + H2O (R00177, EC 2.5.1.6). Catalysed by S-adenosylmethionine synthetase: JYK00_07695.
- Nicotinamide => Nicotinate. Nicotinamide + H2O <=> Nicotinate + Ammonia (R01268, EC 3.5.1.19). Catalysed by nicotinamidase/pyrazinamidase: JYK00_09120.
- Nicotinate => Nicotinate D-ribonucleotide. Nicotinate D-ribonucleotide + Diphosphate + ADP + Orthophosphate <=> Nicotinate + 5-Phospho-alpha-D-ribose 1-diphosphate + ATP + H2O + H+ (R01724, EC 6.3.4.21). Catalysed by nicotinate phosphoribosyltransferase: JYK00_04520.
- L-Cysteine => [Enzyme]-S-sulfanylcysteine. [Enzyme]-cysteine + L-Cysteine <=> [Enzyme]-S-sulfanylcysteine + L-Alanine (R07460, EC 2.8.1.7). Catalysed by cysteine desulfurase: JYK00_05395.
- 7,8-Dihydrobiopterin => Tetrahydrobiopterin. Tetrahydrobiopterin + NADP+ <=> 7,8-Dihydrobiopterin + NADPH + H+ (R11765, EC 1.5.1.3). Catalysed by dihydrofolate reductase: JYK00_02365.
- THF-polyglutamate <=> THF-polyglutamate. ATP + THF-polyglutamate(n) + L-Glutamate <=> ADP + Orthophosphate + THF-polyglutamate(n+1) (R04241, EC 6.3.2.17). Catalysed by dihydrofolate synthase / folylpolyglutamate synthase: JYK00_00170.

This pathway is Biosynthesis of cofactors - Thermosipho ferrireducens.
KEGG pathway tfe01240
Class: Pathway map

Modules complete in this genome
- Adenine ribonucleotide biosynthesis, IMP => ADP,ATP (M00049)
- Pyrimidine ribonucleotide biosynthesis, UMP => UDP/UTP,CDP/CTP (M00052)
- C1-unit interconversion, prokaryotes (M00140)
- NAD biosynthesis, aspartate => quinolinate => NAD (M00115)
- Coenzyme A biosynthesis, pantothenate => CoA (M00120)
- Pyridoxal phosphate biosynthesis, R5P + glyceraldehyde-3P + glutamine => pyridoxal-P (M00916)
